A KEGG organism pathway
Organism: Candidatus Kaiserbacteria bacterium NC_groundwater_79_Ag_B-0.1um_58_26 (Prokaryotes > Bacteria > Bacteria incertae sedis > Bacteria candidate phyla) (part 2 of 2)
Projected from a reference pathway through KEGG orthologs, so not all of it need apply to this organism.

## Reaction sequence 18 (genes listed for only part of it)
2) UDP-glucuronate <=> UDP-D-xylose. UDP-glucuronate <=> UDP-D-xylose + CO2 (R01384, EC 4.1.1.35). Catalysed by UDP-glucuronate decarboxylase: HYS26_04680.
3) UDP-D-xylose <=> UDP-L-arabinose. Reaction R01473. No gene is listed for this step.

## Further reactions
Pyruvate <=> Phosphoenolpyruvate. ATP + Pyruvate + H2O <=> AMP + Phosphoenolpyruvate + Orthophosphate (R00199, EC 2.7.9.2). Catalysed by pyruvate, water dikinase: ppsA (HYS26_02560).
Phosphoenolpyruvate <=> Oxaloacetate. Orthophosphate + Oxaloacetate <=> H2O + Phosphoenolpyruvate + CO2 (R00345, EC 4.1.1.31). Catalysed by phosphoenolpyruvate carboxylase: ppcA (HYS26_00205).
2-Oxoglutarate <=> L-Glutamate. L-Glutamate + NADP+ + H2O <=> 2-Oxoglutarate + Ammonia + NADPH + H+ (R00248, EC 1.4.1.3). Catalysed by glutamate dehydrogenase (NAD(P)+): HYS26_03635.
Dihydrofolate <=> Tetrahydrofolate. Tetrahydrofolate + NAD+ <=> Dihydrofolate + NADH + H+ (R00936, EC 1.5.1.3). Catalysed by dihydrofolate reductase: HYS26_02390.
Dihydrofolate <=> Tetrahydrofolate. Tetrahydrofolate + NADP+ <=> Dihydrofolate + NADPH + H+ (R00939, EC 1.5.1.3). Catalysed by dihydrofolate reductase: HYS26_02390.
5-Phospho-alpha-D-ribose 1-diphosphate <=> 1-(5-Phospho-D-ribosyl)-ATP. 1-(5-Phospho-D-ribosyl)-ATP + Diphosphate <=> ATP + 5-Phospho-alpha-D-ribose 1-diphosphate (R01071, EC 2.4.2.17). Catalysed by ATP phosphoribosyltransferase: hisG (HYS26_03605).
1-(5-Phospho-D-ribosyl)-ATP <=> Phosphoribosyl-AMP. 1-(5-Phospho-D-ribosyl)-ATP + H2O <=> Phosphoribosyl-AMP + Diphosphate (R04035, EC 3.6.1.31). Catalysed by phosphoribosyl-AMP cyclohydrolase / phosphoribosyl-ATP pyrophosphohydrolase: HYS26_03600.
Phosphoribosyl-AMP <=> 5-(5-Phospho-D-ribosylaminoformimino)-1-(5-phosphoribosyl)-imidazole-4-carboxamide. Phosphoribosyl-AMP + H2O <=> 5-(5-Phospho-D-ribosylaminoformimino)-1-(5-phosphoribosyl)-imidazole-4-carboxamide (R04037, EC 3.5.4.19). Catalysed by phosphoribosyl-AMP cyclohydrolase / phosphoribosyl-ATP pyrophosphohydrolase: HYS26_03600.
Glycine <=> L-Serine. 5,10-Methylenetetrahydrofolate + Glycine + H2O <=> Tetrahydrofolate + L-Serine (R00945, EC 2.1.2.1). Catalysed by glycine hydroxymethyltransferase: HYS26_02360.
L-Glutamate <=> L-Glutamyl-tRNA(Glu). tRNA(Glu) + L-Glutamate + ATP <=> L-Glutamyl-tRNA(Glu) + Diphosphate + AMP (R05578, EC 6.1.1.17). Catalysed by glutamyl-tRNA synthetase: gltX (HYS26_03020).
2-Phosphoglycolate <=> Glycolate. 2-Phosphoglycolate + H2O <=> Glycolate + Orthophosphate (R01334, EC 3.1.3.18). Catalysed by phosphoglycolate phosphatase: HYS26_01895.
FMN <=> FAD. ATP + FMN <=> Diphosphate + FAD (R00161, EC 2.7.7.2). Catalysed by FAD synthetase: HYS26_00335.
Cob(II)yrinate a,c diamide <=> Adenosyl cobyrinate a,c diamide. 2 ATP + 2 Cob(II)yrinate a,c diamide + [Reduced NADPH---hemoprotein reductase] <=> 2 Triphosphate + 2 Adenosyl cobyrinate a,c diamide + [Oxidized NADPH---hemoprotein reductase] (R12184, EC 2.5.1.17). Catalysed by cob(I)alamin adenosyltransferase: HYS26_00260.
L-Leucine <=> 4-Methyl-2-oxopentanoate. L-Leucine + 2-Oxoglutarate <=> 4-Methyl-2-oxopentanoate + L-Glutamate (R01090, EC 2.6.1.42). Catalysed by branched-chain amino acid aminotransferase: HYS26_03875.
Oxaloacetate <=> L-Aspartate. L-Aspartate + 2-Oxoglutarate <=> Oxaloacetate + L-Glutamate (R00355, EC 2.6.1.1). Catalysed by aspartate aminotransferase: HYS26_02520.
Nitrite <=> Nitric oxide. Nitric oxide + H2O + Ferricytochrome c <=> Nitrite + Ferrocytochrome c + H+ (R00783, EC 1.7.2.1). Catalysed by nitrite reductase (NO-forming): nirK (HYS26_01855).
Nitrite <=> Nitric oxide. Nitric oxide + H2O + Oxidized azurin <=> Nitrite + Reduced azurin + H+ (R00785, EC 1.7.2.1). Catalysed by nitrite reductase (NO-forming): nirK.
UDP-N-acetyl-alpha-D-glucosamine <=> UDP-2-acetamido-2,6-dideoxy-beta-L-arabino-hexos-4-ulose. UDP-N-acetyl-alpha-D-glucosamine <=> UDP-2-acetamido-2,6-dideoxy-beta-L-arabino-hexos-4-ulose + H2O (R09697, EC 4.2.1.115). Catalysed by UDP-N-acetylglucosamine 4,6-dehydratase: HYS26_04705.
Carbamoyl phosphate <=> N-Carbamoyl-L-aspartate. Carbamoyl phosphate + L-Aspartate <=> Orthophosphate + N-Carbamoyl-L-aspartate (R01397, EC 2.1.3.2). Catalysed by aspartate carbamoyltransferase catalytic subunit: pyrB (HYS26_01420).
N-Carbamoyl-L-aspartate <=> (S)-Dihydroorotate. (S)-Dihydroorotate + H2O <=> N-Carbamoyl-L-aspartate (R01993, EC 3.5.2.3). Catalysed by dihydroorotase: pyrC (HYS26_01415).
Orotate + 5-Phospho-alpha-D-ribose 1-diphosphate <=> Orotidine 5'-phosphate. Orotidine 5'-phosphate + Diphosphate <=> Orotate + 5-Phospho-alpha-D-ribose 1-diphosphate (R01870, EC 2.4.2.10). Catalysed by orotate phosphoribosyltransferase: HYS26_04005.
Orotidine 5'-phosphate <=> UMP. Orotidine 5'-phosphate <=> UMP + CO2 (R00965, EC 4.1.1.23). Catalysed by orotidine-5'-phosphate decarboxylase: pyrF (HYS26_04010).
L-Serine <=> O-Acetyl-L-serine. L-Serine + Acetyl-CoA <=> O-Acetyl-L-serine + CoA (R00586, EC 2.3.1.30). Catalysed by serine O-acetyltransferase: HYS26_04645.
L-Tyrosine <=> 3-(4-Hydroxyphenyl)pyruvate. L-Tyrosine + 2-Oxoglutarate <=> 3-(4-Hydroxyphenyl)pyruvate + L-Glutamate (R00734, EC 2.6.1.1). Catalysed by aspartate aminotransferase: HYS26_02520.
O-Phospho-L-homoserine <=> L-Threonine. O-Phospho-L-homoserine + H2O <=> L-Threonine + Orthophosphate (R01466, EC 4.2.3.1). Catalysed by threonine synthase: HYS26_01355.
N-Succinyl-L-glutamate <=> L-Glutamate. N-Succinyl-L-glutamate + H2O <=> L-Glutamate + Succinate (R00411, EC 3.5.1.96). Catalysed by succinylglutamate desuccinylase: HYS26_03595.
D-Glucose 1-phosphate <=> dTDP-glucose. dTTP + D-Glucose 1-phosphate <=> Diphosphate + dTDP-glucose (R02328, EC 2.7.7.24). Catalysed by glucose-1-phosphate thymidylyltransferase: HYS26_00010; UDP-N-acetylglucosamine diphosphorylase / glucose-1-phosphate thymidylyltransferase / UDP-N-acetylgalactosamine diphosphorylase / glucosamine-1-phosphate N-acetyltransferase / galactosamine-1-phosphate N-acetyltransferase: HYS26_00005.
UDP-N-acetyl-alpha-D-glucosamine <=> UDP-N-acetyl-2-amino-2-deoxy-D-glucuronate. UDP-N-acetyl-alpha-D-glucosamine + 2 NAD+ + H2O <=> UDP-N-acetyl-2-amino-2-deoxy-D-glucuronate + 2 NADH + 2 H+ (R00421, EC 1.1.1.136). Catalysed by UDP-N-acetyl-D-glucosamine dehydrogenase: HYS26_02510.
1D-myo-Inositol 3-phosphate <=> myo-Inositol. 1D-myo-Inositol 3-phosphate + H2O <=> myo-Inositol + Orthophosphate (R01187, EC 3.1.3.25). Catalysed by myo-inositol-1(or 4)-monophosphatase: HYS26_03625.
UDP-alpha-D-galactose <=> UDP-glucose. UDP-glucose <=> UDP-alpha-D-galactose (R00291, EC 5.1.3.2). Catalysed by UDP-glucose 4-epimerase: HYS26_04760.
dTDP-4-dehydro-beta-L-rhamnose <=> dTDP-L-rhamnose. dTDP-L-rhamnose + NADP+ <=> dTDP-4-dehydro-beta-L-rhamnose + NADPH + H+ (R02777, EC 1.1.1.133). Catalysed by dTDP-4-dehydrorhamnose reductase: HYS26_04700.
Phenylpyruvate <=> L-Phenylalanine. L-Phenylalanine + 2-Oxoglutarate <=> Phenylpyruvate + L-Glutamate (R00694, EC 2.6.1.1). Catalysed by aspartate aminotransferase: HYS26_02520.
N,N'-Diacetyllegionaminate <=> CMP-N,N'-diacetyllegionaminate. CTP + N,N'-Diacetyllegionaminate <=> CMP-N,N'-diacetyllegionaminate + Diphosphate (R10182, EC 2.7.7.82). Catalysed by CMP-N,N'-diacetyllegionaminic acid synthase: HYS26_04610.
UDP-N-acetyl-alpha-D-glucosamine <=> UDP-N-acetyl-D-mannosamine (R00420, EC 5.1.3.14). Catalysed by UDP-N-acetylglucosamine 2-epimerase (non-hydrolysing): HYS26_04690.
D-Ribose 5-phosphate <=> 5-Phospho-alpha-D-ribose 1-diphosphate. ATP + D-Ribose 5-phosphate <=> AMP + 5-Phospho-alpha-D-ribose 1-diphosphate (R01049, EC 2.7.6.1). Catalysed by ribose-phosphate pyrophosphokinase: HYS26_02740.
D-Ribose 5-phosphate + D-Glyceraldehyde 3-phosphate + L-Glutamine <=> Pyridoxal phosphate. D-Ribose 5-phosphate + D-Glyceraldehyde 3-phosphate + L-Glutamine <=> Pyridoxal phosphate + L-Glutamate + 3 H2O + Orthophosphate (R10089, EC 4.3.3.6). Catalysed by pyridoxal 5'-phosphate synthase pdxS subunit: pdxS (HYS26_03375); pyridoxal 5'-phosphate synthase pdxT subunit: pdxT (HYS26_03380).
L-Glutamate <=> L-Glutamine. L-Glutamine + H2O <=> L-Glutamate + Ammonia (R00256, EC 3.5.1.2, 6.3.5.5). Catalysed by carbamoyl-phosphate synthase large subunit: carB; carbamoyl-phosphate synthase small subunit: carA; phosphoribosylformylglycinamidine synthase subunit PurQ / glutaminase: purQ.
L-Glutamate <=> D-Glutamate (R00260, EC 5.1.1.3). Catalysed by glutamate racemase: HYS26_04800.
2-Oxoglutarate <=> L-Glutamate. L-Glutamate + NAD+ + H2O <=> 2-Oxoglutarate + Ammonia + NADH + H+ (R00243, EC 1.4.1.3). Catalysed by glutamate dehydrogenase (NAD(P)+): HYS26_03635.
(4R)-4-Hydroxy-2-oxoglutarate <=> L-erythro-4-Hydroxyglutamate. L-erythro-4-Hydroxyglutamate + 2-Oxoglutarate <=> (4R)-4-Hydroxy-2-oxoglutarate + L-Glutamate (R05052, EC 2.6.1.1). Catalysed by aspartate aminotransferase: HYS26_02520.
Glycine <=> L-2-Amino-3-oxobutanoic acid. Acetyl-CoA + Glycine <=> CoA + L-2-Amino-3-oxobutanoic acid (R00371, EC 2.3.1.29). Catalysed by glycine C-acetyltransferase: HYS26_03350.
L-Threonine <=> L-2-Amino-3-oxobutanoic acid. L-Threonine + NAD+ <=> L-2-Amino-3-oxobutanoic acid + NADH + H+ (R01465, EC 1.1.1.103). Catalysed by threonine 3-dehydrogenase: HYS26_03360.
Acetyl phosphate <=> Acetate. Acetyl phosphate + H2O <=> Acetate + Orthophosphate (R00317, EC 3.6.1.7). Catalysed by acylphosphatase: HYS26_00290.
L-Cysteate <=> 3-Sulfopyruvate. L-Cysteate + 2-Oxoglutarate <=> 3-Sulfopyruvate + L-Glutamate (R02433, EC 2.6.1.1). Catalysed by aspartate aminotransferase: HYS26_02520.
D-Alanine <=> D-Alanyl-D-alanine. ATP + 2 D-Alanine <=> ADP + Orthophosphate + D-Alanyl-D-alanine (R01150, EC 6.3.2.4). Catalysed by D-alanine-D-alanine ligase: HYS26_03390.
3-Sulfinylpyruvate <=> 3-Sulfino-L-alanine. 3-Sulfino-L-alanine + 2-Oxoglutarate <=> 3-Sulfinylpyruvate + L-Glutamate (R02619, EC 2.6.1.1). Catalysed by aspartate aminotransferase: HYS26_02520.
L-Cysteine + [Enzyme]-cysteine <=> [Enzyme]-S-sulfanylcysteine. [Enzyme]-cysteine + L-Cysteine <=> [Enzyme]-S-sulfanylcysteine + L-Alanine (R07460, EC 2.8.1.7). Catalysed by cysteine desulfurase: HYS26_03830.
Mercaptopyruvate <=> L-Cysteine. L-Cysteine + 2-Oxoglutarate <=> Mercaptopyruvate + Glutamate (R00896, EC 2.6.1.1). Catalysed by aspartate aminotransferase: HYS26_02520.
D-Glutamate <=> D-Glutamine. D-Glutamine + H2O <=> D-Glutamate + Ammonia (R01579, EC 3.5.1.2). Catalysed by phosphoribosylformylglycinamidine synthase subunit PurQ / glutaminase: purQ.
GTP <=> Guanosine 3'-diphosphate 5'-triphosphate. ATP + GTP <=> AMP + Guanosine 3'-diphosphate 5'-triphosphate (R00429, EC 2.7.6.5). Catalysed by GTP diphosphokinase / guanosine-3',5'-bis(diphosphate) 3'-diphosphatase: HYS26_03755.
Guanosine 3',5'-bis(diphosphate) <=> GDP. Guanosine 3',5'-bis(diphosphate) + H2O <=> GDP + Diphosphate (R00336, EC 3.1.7.2). Catalysed by GTP diphosphokinase / guanosine-3',5'-bis(diphosphate) 3'-diphosphatase: HYS26_03755.
GTP <=> dGTP. dGTP + Thioredoxin disulfide + H2O <=> GTP + Thioredoxin (R02020, EC 1.17.4.2). Catalysed by ribonucleoside-triphosphate reductase (thioredoxin): HYS26_02215.
dGTP <=> dGMP. dGTP + H2O <=> dGMP + Diphosphate (R01855, EC 3.6.1.-). Catalysed by XTP/dITP diphosphohydrolase: rdgB (HYS26_02885).
Dihydrofolate <=> Folate. Dihydrofolate + NAD+ <=> Folate + NADH + H+ (R02235, EC 1.5.1.3). Catalysed by dihydrofolate reductase: HYS26_02390.
Folate <=> Tetrahydrofolate. Tetrahydrofolate + 2 NAD+ <=> Folate + 2 NADH + 2 H+ (R00937, EC 1.5.1.3). Catalysed by dihydrofolate reductase: HYS26_02390.
Tetrahydrofolate <=> 10-Formyltetrahydrofolate. L-Methionyl-tRNA + 10-Formyltetrahydrofolate <=> Tetrahydrofolate + N-Formylmethionyl-tRNA (R03940, EC 2.1.2.9). Catalysed by methionyl-tRNA formyltransferase: fmt (HYS26_02620).
Tetrahydrofolate <=> 5,10-Methenyltetrahydrofolate. 5'-Phosphoribosylglycinamide + 5,10-Methenyltetrahydrofolate + H2O <=> 5'-Phosphoribosyl-N-formylglycinamide + Tetrahydrofolate (R04326, EC 2.1.2.2). Catalysed by phosphoribosylglycinamide formyltransferase 1: HYS26_04855.
Folate <=> Tetrahydrofolate. Tetrahydrofolate + 2 NADP+ <=> Folate + 2 NADPH + 2 H+ (R00940, EC 1.5.1.3). Catalysed by dihydrofolate reductase: HYS26_02390.
Dihydrofolate <=> Folate. Dihydrofolate + NADP+ <=> Folate + NADPH + H+ (R02236, EC 1.5.1.3). Catalysed by dihydrofolate reductase: HYS26_02390.
AMP <=> Adenosine. ATP + Adenosine <=> ADP + AMP (R00185, EC 2.7.1.20). Catalysed by adenosine kinase: HYS26_02825.
ATP <=> dATP. dATP + Thioredoxin disulfide + H2O <=> ATP + Thioredoxin (R02014, EC 1.17.4.2). Catalysed by ribonucleoside-triphosphate reductase (thioredoxin): HYS26_02215.
dADP <=> dAMP. ATP + dAMP <=> ADP + dADP (R01547, EC 2.7.4.3). Catalysed by adenylate kinase: HYS26_01280.
Cob(I)yrinate a,c diamide <=> Adenosyl cobyrinate a,c diamide. Cob(I)yrinate a,c diamide + ATP <=> Adenosyl cobyrinate a,c diamide + Triphosphate (R05220, EC 2.5.1.17). Catalysed by cob(I)alamin adenosyltransferase: HYS26_00260.
Dimethylallyl diphosphate <=> tRNA containing 6-isopentenyladenosine. Dimethylallyl diphosphate + tRNA adenine <=> Diphosphate + tRNA containing 6-isopentenyladenosine (R01122, EC 2.5.1.75). Catalysed by tRNA dimethylallyltransferase: miaA (HYS26_03775).
D-Fructose 1-phosphate <=> Glycerone phosphate. D-Fructose 1-phosphate <=> Glycerone phosphate + D-Glyceraldehyde (R02568, EC 4.1.2.13). Catalysed by fructose-bisphosphate aldolase, class I: HYS26_03340.
CTP <=> dCTP. dCTP + Thioredoxin disulfide + H2O <=> CTP + Thioredoxin (R02022, EC 1.17.4.2). Catalysed by ribonucleoside-triphosphate reductase (thioredoxin): HYS26_02215.
dCTP <=> dUTP. dCTP + H2O <=> dUTP + Ammonia (R02325, EC 3.5.4.13). Catalysed by dCTP deaminase: dcd (HYS26_02385).
dUTP <=> UTP. dUTP + Thioredoxin disulfide + H2O <=> UTP + Thioredoxin (R02023, EC 1.17.4.2). Catalysed by ribonucleoside-triphosphate reductase (thioredoxin): HYS26_02215.
dUDP <=> dUMP. ATP + dUMP <=> ADP + dUDP (R02098, EC 2.7.4.9). Catalysed by dTMP kinase: tmk.
dUMP <=> dCMP. dCMP + H2O <=> dUMP + Ammonia (R01663, EC 3.5.4.12). Catalysed by dCMP deaminase: HYS26_02370.
L-Serine <=> 5,10-Methylenetetrahydromethanopterin. L-Serine + 5,6,7,8-Tetrahydromethanopterin <=> 5,10-Methylenetetrahydromethanopterin + Glycine + H2O (R09099, EC 2.1.2.1). Catalysed by glycine hydroxymethyltransferase: HYS26_02360.
Thiamin diphosphate <=> Thiamin triphosphate. Thiamin diphosphate + ADP <=> Thiamin triphosphate + AMP (R11319, EC 2.7.4.3). Catalysed by adenylate kinase: HYS26_01280.
Inositol 1-phosphate <=> myo-Inositol. Inositol 1-phosphate + H2O <=> myo-Inositol + Orthophosphate (R01185, EC 3.1.3.25). Catalysed by myo-inositol-1(or 4)-monophosphatase: HYS26_03625.
Carboxynorspermidine <=> Norspermidine. Carboxynorspermidine <=> Norspermidine + CO2 (R09082, EC 4.1.1.96). Catalysed by carboxynorspermidine decarboxylase: HYS26_00105.
meso-2,6-Diaminoheptanedioate <=> UDP-N-acetylmuramoyl-L-alanyl-gamma-D-glutamyl-meso-2,6-diaminopimelate. ATP + UDP-N-acetylmuramoyl-L-alanyl-D-glutamate + meso-2,6-Diaminoheptanedioate <=> ADP + Orthophosphate + UDP-N-acetylmuramoyl-L-alanyl-gamma-D-glutamyl-meso-2,6-diaminopimelate (R02788, EC 6.3.2.13). Catalysed by UDP-N-acetylmuramoyl-L-alanyl-D-glutamate--2,6-diaminopimelate ligase: murE (HYS26_00380).
UDP-N-acetylmuramoyl-L-alanyl-gamma-D-glutamyl-meso-2,6-diaminopimelate <=> UDP-N-acetylmuramoyl-L-alanyl-D-glutamyl-6-carboxy-L-lysyl-D-alanyl-D-alanine. ATP + UDP-N-acetylmuramoyl-L-alanyl-gamma-D-glutamyl-meso-2,6-diaminopimelate + D-Alanyl-D-alanine <=> ADP + Orthophosphate + UDP-N-acetylmuramoyl-L-alanyl-D-glutamyl-6-carboxy-L-lysyl-D-alanyl-D-alanine (R04617, EC 6.3.2.10). Catalysed by UDP-N-acetylmuramoyl-tripeptide--D-alanyl-D-alanine ligase: HYS26_02800.
UDP-N-acetylmuramoyl-L-alanyl-D-glutamyl-6-carboxy-L-lysyl-D-alanyl-D-alanine <=> Undecaprenyl-diphospho-N-acetylmuramoyl-L-alanyl-D-glutamyl-meso-2,6-diaminopimeloyl-D-alanyl-D-alanine. UDP-N-acetylmuramoyl-L-alanyl-D-glutamyl-6-carboxy-L-lysyl-D-alanyl-D-alanine + di-trans,poly-cis-Undecaprenyl phosphate <=> UMP + Undecaprenyl-diphospho-N-acetylmuramoyl-L-alanyl-D-glutamyl-meso-2,6-diaminopimeloyl-D-alanyl-D-alanine (R05630, EC 2.7.8.13). Catalysed by phospho-N-acetylmuramoyl-pentapeptide-transferase: HYS26_03035.
Undecaprenyl-diphospho-N-acetylmuramoyl-L-alanyl-D-glutamyl-meso-2,6-diaminopimeloyl-D-alanyl-D-alanine <=> Undecaprenyl-diphospho-N-acetylmuramoyl-(N-acetylglucosamine)-L-alanyl-D-glutamyl-meso-2,6-diaminopimeloyl-D-alanyl-D-alanine. Undecaprenyl-diphospho-N-acetylmuramoyl-L-alanyl-D-glutamyl-meso-2,6-diaminopimeloyl-D-alanyl-D-alanine + UDP-N-acetyl-alpha-D-glucosamine <=> Undecaprenyl-diphospho-N-acetylmuramoyl-(N-acetylglucosamine)-L-alanyl-D-glutamyl-meso-2,6-diaminopimeloyl-D-alanyl-D-alanine + UDP (R05032, EC 2.4.1.227). Catalysed by UDP-N-acetylglucosamine--N-acetylmuramyl-(pentapeptide) pyrophosphoryl-undecaprenol N-acetylglucosamine transferase: HYS26_03025.
dGDP <=> dGMP. ATP + dGMP <=> ADP + dGDP (R02090, EC 2.7.4.8). Catalysed by guanylate kinase: HYS26_01275.
4a-Hydroxytetrahydrobiopterin <=> Dihydrobiopterin. 4a-Hydroxytetrahydrobiopterin <=> Dihydrobiopterin + H2O (R04734, EC 4.2.1.96). Catalysed by 4a-hydroxytetrahydrobiopterin dehydratase: HYS26_01515.
Tetrahydrobiopterin <=> 7,8-Dihydrobiopterin. Tetrahydrobiopterin + NADP+ <=> 7,8-Dihydrobiopterin + NADPH + H+ (R11765, EC 1.5.1.3). Catalysed by dihydrofolate reductase: HYS26_02390.
dTDP-3-amino-2,3,6-trideoxy-4-keto-D-glucose <=> dTDP-3-amino-2,3,6-trideoxy-C-methyl-D-erythro-hexopyranos-4-ulose. dTDP-3-amino-2,3,6-trideoxy-4-keto-D-glucose + S-Adenosyl-L-methionine <=> dTDP-3-amino-2,3,6-trideoxy-C-methyl-D-erythro-hexopyranos-4-ulose + S-Adenosyl-L-homocysteine (R06627). Catalysed by methylation protein EvaC: HYS26_04685.
myo-Inositol 4-phosphate <=> myo-Inositol. myo-Inositol 4-phosphate + H2O <=> myo-Inositol + Orthophosphate (R01186, EC 3.1.3.25). Catalysed by myo-inositol-1(or 4)-monophosphatase: HYS26_03625.
Carboxyspermidine <=> Spermidine. Carboxyspermidine <=> Spermidine + CO2 (R09081, EC 4.1.1.96). Catalysed by carboxynorspermidine decarboxylase: HYS26_00105.
Agmatine <=> N1-[(S)-3-amino-3-carboxypropyl]agmatine. N1-[(S)-3-amino-3-carboxypropyl]agmatine + NADP+ + H2O <=> Agmatine + L-Aspartate 4-semialdehyde + NADPH + H+ (R13291, EC 1.5.1.55). Catalysed by carboxyaminopropylagmatine dehydrogenase: HYS26_00100.
D-Glucose 6-phosphate <=> D-Fructose 6-phosphate (R00771, EC 5.3.1.9). Catalysed by glucose-6-phosphate isomerase, archaeal: HYS26_03425.
L-Asparagine <=> L-Aspartate. ATP + L-Aspartate + L-Glutamine + H2O <=> AMP + Diphosphate + L-Asparagine + L-Glutamate (R00578, EC 6.3.5.4). Catalysed by asparagine synthase (glutamine-hydrolysing): asnB (HYS26_04625).
ITP <=> IMP. ITP + H2O <=> IMP + Diphosphate (R00720, EC 3.6.1.66). Catalysed by XTP/dITP diphosphohydrolase: rdgB.
ITP <=> IDP. ATP + IDP <=> ADP + ITP (R00722, EC 2.7.4.6). Catalysed by nucleoside-diphosphate kinase: HYS26_01305.
Cob(I)alamin <=> Cobamide coenzyme. ATP + Cob(I)alamin <=> Triphosphate + Cobamide coenzyme (R01492, EC 2.5.1.17). Catalysed by cob(I)alamin adenosyltransferase: HYS26_00260.
beta-D-Fructose 6-phosphate <=> alpha-D-Glucose 6-phosphate. alpha-D-Glucose 6-phosphate <=> beta-D-Fructose 6-phosphate (R02740, EC 5.3.1.9). Catalysed by glucose-6-phosphate isomerase, archaeal: HYS26_03425.
2-Deoxy-D-ribose 5-phosphate <=> D-Glyceraldehyde 3-phosphate. 2-Deoxy-D-ribose 5-phosphate <=> D-Glyceraldehyde 3-phosphate + Acetaldehyde (R01066, EC 4.1.2.4). Catalysed by deoxyribose-phosphate aldolase: HYS26_04595.
UDP-N-acetylmuramoyl-L-alanine <=> UDP-N-acetylmuramoyl-L-alanyl-D-glutamate. ATP + UDP-N-acetylmuramoyl-L-alanine + D-Glutamate <=> ADP + Orthophosphate + UDP-N-acetylmuramoyl-L-alanyl-D-glutamate (R02783, EC 6.3.2.9). Catalysed by UDP-N-acetylmuramoylalanine--D-glutamate ligase: HYS26_04805.
UDP-N-acetylmuramoyl-L-alanyl-gamma-D-glutamyl-L-lysine <=> UDPMurNAc(oyl-L-Ala-D-gamma-Glu-L-Lys-D-Ala-D-Ala). ATP + UDP-N-acetylmuramoyl-L-alanyl-gamma-D-glutamyl-L-lysine + D-Alanyl-D-alanine <=> ADP + Orthophosphate + UDPMurNAc(oyl-L-Ala-D-gamma-Glu-L-Lys-D-Ala-D-Ala) (R04573, EC 6.3.2.10). Catalysed by UDP-N-acetylmuramoyl-tripeptide--D-alanyl-D-alanine ligase: HYS26_02800.
UDPMurNAc(oyl-L-Ala-D-gamma-Glu-L-Lys-D-Ala-D-Ala) <=> MurAc(oyl-L-Ala-D-gamma-Glu-L-Lys-D-Ala-D-Ala)-diphospho-undecaprenol. UDPMurNAc(oyl-L-Ala-D-gamma-Glu-L-Lys-D-Ala-D-Ala) + di-trans,poly-cis-Undecaprenyl phosphate <=> UMP + MurAc(oyl-L-Ala-D-gamma-Glu-L-Lys-D-Ala-D-Ala)-diphospho-undecaprenol (R05629, EC 2.7.8.13). Catalysed by phospho-N-acetylmuramoyl-pentapeptide-transferase: HYS26_03035.
MurAc(oyl-L-Ala-D-gamma-Glu-L-Lys-D-Ala-D-Ala)-diphospho-undecaprenol <=> Undecaprenyl-diphospho-N-acetylmuramoyl-(N-acetylglucosamine)-L-alanyl-gamma-D-glutamyl-L-lysyl-D-alanyl-D-alanine. MurAc(oyl-L-Ala-D-gamma-Glu-L-Lys-D-Ala-D-Ala)-diphospho-undecaprenol + UDP-N-acetyl-alpha-D-glucosamine <=> Undecaprenyl-diphospho-N-acetylmuramoyl-(N-acetylglucosamine)-L-alanyl-gamma-D-glutamyl-L-lysyl-D-alanyl-D-alanine + UDP (R05662, EC 2.4.1.227). Catalysed by UDP-N-acetylglucosamine--N-acetylmuramyl-(pentapeptide) pyrophosphoryl-undecaprenol N-acetylglucosamine transferase: HYS26_03025.
XTP <=> Xanthosine 5'-phosphate. XTP + H2O <=> Xanthosine 5'-phosphate + Diphosphate (R02720, EC 3.6.1.66). Catalysed by XTP/dITP diphosphohydrolase: rdgB.
UDP-N-acetylmuramoyl-L-alanine <=> UDP-N-acetylmuramate. ATP + UDP-N-acetylmuramate + L-Alanine <=> ADP + Orthophosphate + UDP-N-acetylmuramoyl-L-alanine (R03193, EC 6.3.2.8). Catalysed by UDP-N-acetylmuramate--alanine ligase: HYS26_04795.
Carbamate <=> Carbamoyl phosphate. ATP + Carbamate <=> ADP + Carbamoyl phosphate (R01395, EC 6.3.5.5). Catalysed by carbamoyl-phosphate synthase large subunit: carB; carbamoyl-phosphate synthase small subunit: carA.
D-Allose 6-phosphate <=> D-Allulose 6-phosphate (R09030, EC 5.3.1.6). Catalysed by ribose 5-phosphate isomerase B: HYS26_04505.
Glutaminyl-tRNA <=> L-Glutamyl-tRNA(Gln). Glutaminyl-tRNA + L-Glutamate + Orthophosphate + ADP <=> L-Glutamyl-tRNA(Gln) + L-Glutamine + ATP + H2O (R03905, EC 6.3.5.7). Catalysed by aspartyl-tRNA(Asn)/glutamyl-tRNA(Gln) amidotransferase subunit A: gatA (HYS26_01600); aspartyl-tRNA(Asn)/glutamyl-tRNA(Gln) amidotransferase subunit B: gatB (HYS26_04560); aspartyl-tRNA(Asn)/glutamyl-tRNA(Gln) amidotransferase subunit C: HYS26_01595.
L-Selenomethionine <=> Selenomethionyl-tRNA(Met). ATP + L-Selenomethionine + tRNA(Met) <=> AMP + Diphosphate + Selenomethionyl-tRNA(Met) (R04773, EC 6.1.1.10). Catalysed by methionyl-tRNA synthetase: HYS26_00150.
(S)-2-Aminobutanoate <=> 2-Oxobutanoate. (S)-2-Aminobutanoate + 2-Oxoglutarate <=> 2-Oxobutanoate + L-Glutamate (R10991, EC 2.6.1.42). Catalysed by branched-chain amino acid aminotransferase: HYS26_03875.

## Other genes on the map
atpB (HYS26_02850): F0F1 ATP synthase subunit A [K02108]
atpF (HYS26_02860): F0F1 ATP synthase subunit B [K02109]
atpE (HYS26_02855): ATP synthase F0 subunit C [K02110]
HYS26_02870: F0F1 ATP synthase subunit alpha [K02111; EC 7.1.2.2, 7.2.2.1]
atpD (HYS26_02895): F0F1 ATP synthase subunit beta [K02112; EC 7.1.2.2, 7.2.2.1]
HYS26_02865: F0F1 ATP synthase subunit delta [K02113]
HYS26_02900: F0F1 ATP synthase subunit epsilon [K02114]
atpG (HYS26_02875): ATP synthase F1 subunit gamma [K02115]
HYS26_02685: hypothetical protein [K05515; EC 3.4.16.4]
HYS26_02795: penicillin-binding protein 2 [K08384]

This pathway is Metabolic pathways - Candidatus Kaiserbacteria bacterium NC_groundwater_79_Ag_B-0.1um_58_26.
KEGG pathway kbn01100

## Modules complete in this genome
Adenine ribonucleotide biosynthesis, IMP => ADP,ATP (M00049)
Guanine ribonucleotide biosynthesis, IMP => GDP,GTP (M00050)
PRPP biosynthesis, ribose-5P => PRPP (M00005)
F-type ATPase, prokaryotes and chloroplasts (M00157)
Pyridoxal phosphate biosynthesis, R5P + glyceraldehyde-3P + glutamine => pyridoxal-P (M00916)
